BOFsensitivity_HTf1 (jdtibochab/sensitivityAnalysis): Biosynthesis of steroids
Organism: an organism or community that the file does not name
49 reactions and 30 genes.

1. 1-deoxy-D-xylulose-5-phosphate synthase, EC 2.2.1.7
   D-glyceraldehyde 3-phosphate + H+ + Pyruvate → CO2 + 1-Deoxy-D-xylulose 5-phosphate  (chloroplast)
   Genes: AJ007559.1
   KEGG R05636
   Note: No references. Homology model indicates that this reaction takes place in the chloroplast. Reaction from C. reinhardtii.

2. 1-deoxy-D-xylulose-5-phosphate reductoisomerase, EC 1.1.1.267
   1-Deoxy-D-xylulose 5-phosphate + H+ + Nicotinamide adenine dinucleotide phosphate - reduced ⇌ 2-C-Methyl-D-erythritol 4-phosphate + Nicotinamide adenine dinucleotide phosphate  (chloroplast)
   Genes: maker_Scaffold_2326-augustus-gene-0.19
   KEGG R05688
   Note: No references. Homology model and subcellular prediction methods indicate that this reaction takes place in the chloroplast. Gene matches with C. variabilis and C. subellipsoidea. Reaction from C. reinhardtii.

3. 2-C-methyl-D-erythritol 4-phosphate cytidylyltransferase, EC 2.7.7.60
   2-C-Methyl-D-erythritol 4-phosphate + CTP ⇌ 4-(Cytidine 5'-diphospho)-2-C-methyl-D-erythritol + Diphosphate  (chloroplast)
   Genes: maker_Scaffold_2201-augustus-gene-0.19
   KEGG R05633
   Note: No references. Homology model indicates that this reaction takes place in the chloroplast. Gene matches with C. reinhardtii and C. subellipsoidea. Reaction from C. reinhardtii.

4. 4-(cytidine 5'-diphospho)-2-C-methyl-D-erythritol kinase, EC 2.7.1.148
   4-(Cytidine 5'-diphospho)-2-C-methyl-D-erythritol + ATP → ADP + H+ + 2-Phospho-4-(cytidine 5'-diphospho)-2-C-methyl-D-erythritol  (chloroplast)
   Genes: maker_Scaffold_12-augustus-gene-0.31
   KEGG R05634
   Note: No references. Homology model and subcellular prediction methods indicate that this reaction takes place in the chloroplast. Gene matches with C. variabilis, C. reinhardtii, and C. subellipsoidea. Reaction from C. reinhardtii.

5. 2-C-methyl-D-erythritol 2,4-cyclodiphosphate synthase, EC 4.6.1.12
   2-Phospho-4-(cytidine 5'-diphospho)-2-C-methyl-D-erythritol ⇌ 2-C-Methyl-D-erythritol 2,4-cyclodiphosphate + CMP  (chloroplast)
   Genes: maker_Scaffold_223-augustus-gene-0.73
   KEGG R05637
   Note: No references. Homology model and subcellular prediction methods indicate that this reaction takes place in the chloroplast. Gene matches with C. variabilis and C. reinhardtii. Reaction from C. reinhardtii.

6. 4-hydroxy-3-methylbut-2-en-1-yl diphosphate synthase, EC 1.17.4.3
   2-C-Methyl-D-erythritol 2,4-cyclodiphosphate + Protein dithiol ⇌ H+ + 1-Hydroxy-2-methyl-2-butenyl 4-diphosphate + H2O + Protein disulfide  (chloroplast)
   Genes: maker_Scaffold_1193-augustus-gene-0.28
   KEGG R05883
   Note: No references. Homology model indicates that this reaction takes place in the chloroplast. Gene matches with C. variabilis, C. reinhardtii, and C. subellipsoidea. Reaction from C. reinhardtii.

7. isopentenyl-diphosphate synthase, EC 1.17.1.2
   H+ + 1-Hydroxy-2-methyl-2-butenyl 4-diphosphate + Nicotinamide adenine dinucleotide phosphate - reduced → H2O + Isopentenyl diphosphate + Nicotinamide adenine dinucleotide phosphate  (chloroplast)
   Genes: FJ175675.1.1
   KEGG R05884, R08209
   Note: No references. Homology model indicates that this reaction takes place in the chloroplast. Gene match with C. variabilis. Reaction from C. reinhardtii.

8. farnesyl pyrophosphate synthase, chloroplast, EC 2.5.1.10
   Geranyl diphosphate + Isopentenyl diphosphate → trans,trans-Farnesyl diphosphate + H+ + Diphosphate  (chloroplast)
   Genes: maker_Scaffold_1117-augustus-gene-0.67
   KEGG R02003
   Note: Bajguz et al. provides evidence for this reaction. Homology model and subcellular prediction methods indicate that this reaction takes place in the cytoplasm. Gene matches with C. variabilis, C. reinhardtii, and C. subellipsoidea. Reaction from C. reinhardtii.

9. geranylgeranyl diphosphate synthase, EC 2.5.1.29
   trans,trans-Farnesyl diphosphate + Isopentenyl diphosphate → Geranylgeranyl diphosphate + H+ + Diphosphate  (chloroplast)
   Genes: genemark_Scaffold_1696-abinit-gene-0.4
   KEGG R02061
   Note: No references. Homology model and subcellular prediction methods indicate that this reaction takes place in the chloroplast. Gene matches with C. reinhardtii and C. subellipsoidea. Reaction from C. reinhardtii.

10. geranylgeranyl diphosphate reductase, EC 1.3.1.-
   Geranylgeranyl diphosphate + 3 H+ + 3 Nicotinamide adenine dinucleotide phosphate - reduced ⇌ 3 Nicotinamide adenine dinucleotide phosphate + Phytyl diphosphate  (chloroplast)
   Genes: maker_Scaffold_458-augustus-gene-0.118
   KEGG R02063
   Note: No references. Homology model and subcellular prediction methods indicate that this reaction takes place in the chloroplast. Gene matches with C. variabilis, C. reinhardtii, and C. subellipsoidea. Reaction from C. reinhardtii.

11. homogentisate phytyltransferase, EC 2.5.1.-
   Homogentisate + Phytyl diphosphate → CO2 + 2-Methyl-6-phytylquinol + Diphosphate  (chloroplast)
   Genes: genemark_Scaffold_30-abinit-gene-0.13
   KEGG R07500
   Note: No references. Homology model indicates that this reaction takes place in the chloroplast. Gene matches with C. variabilis and C. subellipsoidea. Reaction from C. reinhardtii.

12. 2-methyl-6-phytylquinol methyltransferase, EC 2.1.1.-
   S-Adenosyl-L-methionine + 2-Methyl-6-phytylquinol ⇌ S-Adenosyl-L-homocysteine + 2,3-Dimethyl-5-phytylquinol + H+  (chloroplast)
   Genes: maker_Scaffold_3072-augustus-gene-0.8
   KEGG R07501
   Note: No references. Homology model indicates that this reaction takes place in the chloroplast. Gene matches with C. variabilis and C. subellipsoidea. Reaction from C. reinhardtii.

13. tocopherol cyclase (gamma), EC 5.5.1.24
   2,3-Dimethyl-5-phytylquinol → gamma-Tocopherol  (chloroplast)
   Genes: genemark_Scaffold_1711-abinit-gene-0.7
   KEGG R07502
   Note: No references. Homology model and subcellular prediction methods indicate that this reaction takes place in the chloroplast. Gene matches with C. variabilis, C. reinhardtii, and C. subellipsoidea. Reaction from C. reinhardtii.

14. gamma-tocopherol methyltransferase, EC 2.1.1.95
   S-Adenosyl-L-methionine + gamma-Tocopherol → S-Adenosyl-L-homocysteine + alpha-Tocopherol + H+  (chloroplast)
   Genes: maker_Scaffold_635-augustus-gene-0.169
   KEGG R07236
   Note: No references. Homology model and subcellular prediction methods indicate that this reaction takes place in the chloroplast. Gene matches with C. variabilis, C. reinhardtii, and C. subellipsoidea. Reaction from C. reinhardtii.

15. tocopherol cyclase (delta), EC 5.5.1.24
   2-Methyl-6-phytylquinol → delta-Tocopherol  (chloroplast)
   Genes: genemark_Scaffold_1711-abinit-gene-0.7
   KEGG R07503
   Note: No references. Homology model and subcellular prediction methods indicate that this reaction takes place in the chloroplast. Gene matches with C. variabilis, C. reinhardtii, and C. subellipsoidea. Reaction from C. reinhardtii.

16. delta-tocopherol methyltransferase, EC 2.1.1.95
   S-Adenosyl-L-methionine + delta-Tocopherol → S-Adenosyl-L-homocysteine + beta-Tocopherol + H+  (chloroplast)
   Genes: maker_Scaffold_635-augustus-gene-0.169
   KEGG R07504
   Note: No references. Homology model and subcellular prediction methods indicate that this reaction takes place in the chloroplast. Gene matches with C. variabilis, C. reinhardtii, and C. subellipsoidea. Reaction from C. reinhardtii.

17. beta-tocopherol methyltransferase
   S-Adenosyl-L-methionine + beta-Tocopherol → S-Adenosyl-L-homocysteine + alpha-Tocopherol + H+  (chloroplast)
   Genes: maker_Scaffold_635-augustus-gene-0.169
   KEGG R07508
   Note: No references. Homology model and subcellular prediction methods indicate that this reaction takes place in the chloroplast. Gene matches with C. variabilis, C. reinhardtii, and C. subellipsoidea. Reaction from C. reinhardtii.

18. geranyl pyrophosphate synthase, chloroplast, EC 2.5.1.29
   Dimethylallyl diphosphate + Isopentenyl diphosphate → Geranyl diphosphate + H+ + Diphosphate  (chloroplast)
   Genes: genemark_Scaffold_1696-abinit-gene-0.4
   KEGG R01658
   Note: No references. Homology model and subcellular prediction methods indicate that this reaction takes place in the chloroplast. Gene matches with C. reinhardtii and C. subellipsoidea. Reaction from C. reinhardtii.

19. isopentenyl-diphosphate Delta-isomerase, chloroplast, EC 5.3.3.2
   Isopentenyl diphosphate → Dimethylallyl diphosphate  (chloroplast)
   Genes: (maker_Scaffold_128-augustus-gene-0.127) or (maker_Scaffold_294-augustus-gene-0.128)
   KEGG R01123
   Note: No references. Homology model and subcellular prediction methods indicate that this reaction takes place in the cytoplasm and chloroplast. Gene matches with C. variabilis, C. reinhardtii, and C. subellipsoidea. Reaction from C. reinhardtii.

20. dimethylallyl-diphosphate synthase, EC 1.17.1.2
   H+ + 1-Hydroxy-2-methyl-2-butenyl 4-diphosphate + Nicotinamide adenine dinucleotide phosphate - reduced → Dimethylallyl diphosphate + H2O + Nicotinamide adenine dinucleotide phosphate  (chloroplast)
   Genes: FJ175675.1.1
   KEGG R05884, R08209
   Note: No references. Homology model indicates that this reaction takes place in the chloroplast. Gene match with C. variabilis. Reaction from C. reinhardtii.

21. isopentenyl-diphosphate Delta-isomerase, EC 5.3.3.2
   Isopentenyl diphosphate → Dimethylallyl diphosphate  (cytoplasm)
   Genes: (maker_Scaffold_128-augustus-gene-0.127) or (maker_Scaffold_294-augustus-gene-0.128)
   KEGG R01123
   Note: No references. Homology model and subcellular prediction methods indicate that this reaction takes place in the cytoplasm and chloroplast. Gene matches with C. variabilis, C. reinhardtii, and C. subellipsoidea. Reaction from C. reinhardtii.

22. geranyl pyrophosphate synthase, EC 2.5.1.29
   Dimethylallyl diphosphate + Isopentenyl diphosphate → Geranyl diphosphate + Diphosphate  (cytoplasm)
   Genes: genemark_Scaffold_1696-abinit-gene-0.4
   KEGG R01658

23. farnesyl pyrophosphate synthase, EC 2.5.1.10
   Geranyl diphosphate + Isopentenyl diphosphate → trans,trans-Farnesyl diphosphate + Diphosphate  (cytoplasm)
   Genes: maker_Scaffold_1117-augustus-gene-0.67
   KEGG R02003
   Note: Bajguz et al. provides evidence for this reaction. Homology model and subcellular prediction methods indicate that this reaction takes place in the cytoplasm. Gene matches with C. variabilis, C. reinhardtii, and C. subellipsoidea. Reaction from C. reinhardtii.

24. presqualene-diphosphate synthase, EC 2.5.1.21
   2 trans,trans-Farnesyl diphosphate → Diphosphate + Presqualene diphosphate  (cytoplasm)
   Genes: maker_Scaffold_1166-augustus-gene-0.31
   KEGG R00702
   Note: No references. Homology model and subcellular prediction methods indicate that this reaction takes place in the cytoplasm. Gene matches with C. reinhardtii and C. subellipsoidea. Reaction from C. reinhardtii.

25. squalene synthase, EC 2.5.1.21
   H+ + Nicotinamide adenine dinucleotide phosphate - reduced + Presqualene diphosphate → Nicotinamide adenine dinucleotide phosphate + Diphosphate + Squalene  (cytoplasm)
   Genes: maker_Scaffold_1166-augustus-gene-0.31
   KEGG R02872
   Note: No references. Homology model and subcellular prediction methods indicate that this reaction takes place in the cytoplasm. Gene matches with C. reinhardtii and C. subellipsoidea. Reaction from C. reinhardtii.

26. squalene monooxygenase, EC 1.14.99.7
   H+ + Nicotinamide adenine dinucleotide phosphate - reduced + O2 + Squalene ⇌ H2O + Nicotinamide adenine dinucleotide phosphate + (S)-Squalene-2,3-epoxide  (cytoplasm)
   Genes: maker_Scaffold_955-augustus-gene-0.102
   KEGG R02873
   Note: No references. Homology model and subcellular prediction methods indicate that this reaction takes place in the cytoplasm. Gene match with C. variabilis. Possibly incorrect gene association. Reaction from C. reinhardtii.

27. cycloartenol synthase, EC 5.4.99.8
   (S)-Squalene-2,3-epoxide ⇌ Cycloartenol  (cytoplasm)
   Genes: augustus_masked_Scaffold_336-abinit-gene-0.2
   KEGG R03200
   Note: No references. Homology model indicates that this reaction takes place in the cytoplasm. Gene matches with C. variabilis, C. reinhardtii, and C. subellipsoidea. Reaction from C. reinhardtii.

28. cycloartenol 24-C-methyltransferase, EC 2.1.1.41
   S-Adenosyl-L-methionine + Cycloartenol ⇌ S-Adenosyl-L-homocysteine + H+ + 24-Methylenecycloartanol  (cytoplasm)
   Genes: maker_Scaffold_668-snap-gene-0.19
   KEGG R07481
   Note: No references. Homology model indicates that this reaction takes place in the chloroplast. Gene matches with C. reinhardtii and C. subellipsoidea. Reaction from C. reinhardtii.

29. cycloeucalenol synthase
   2 H+ + 24-Methylenecycloartanol + Nicotinamide adenine dinucleotide phosphate - reduced + 2 O2 ⇌ Cycloeucalenol + Formate + 2 H2O + Nicotinamide adenine dinucleotide phosphate  (cytoplasm)
   KEGG R07482
   Note: Multi-step reaction,non-enzymatic, incomplete reaction, charge imbalance

30. cycloeucalenol cycloisomerase, EC 5.5.1.9
   Cycloeucalenol ⇌ Obtusifoliol  (cytoplasm)
   Genes: maker_Scaffold_166-snap-gene-0.265
   KEGG R03775
   Note: No references. Homology model indicates that this reaction takes place in the cytoplasm. Gene matches with C. variabilis, C. reinhardtii, and C. subellipsoidea. Reaction from C. reinhardtii.

31. obtusifoliol,NADPH:oxygen oxidoreductase (14-methyl cleaving), EC 1.14.13.70
   2 H+ + 3 Nicotinamide adenine dinucleotide phosphate - reduced + 3 O2 + Obtusifoliol → Formate + 4 H2O + 4alpha-Methyl-5alpha-ergosta-8,14,24(28)-trien-3beta-ol + 3 Nicotinamide adenine dinucleotide phosphate  (cytoplasm)
   Genes: maker_Scaffold_1389-augustus-gene-0.53
   KEGG R05731
   Note: No references. Homology model indicates that this reaction takes place in the cytoplasm. Gene matches with C. variabilis and C. subellipsoidea. Reaction from C. reinhardtii.

32. 4alpha-methylzymosterol demethylase
   4alpha-Methylzymosterol + H+ + 2 Nicotinamide adenine dinucleotide phosphate - reduced + 2 O2 ⇌ Formate + 2 H2O + 2 Nicotinamide adenine dinucleotide phosphate + Zymosterol  (cytoplasm)
   KEGG R07496
   Note: No references. No gene matches. Homology model indicates that this reaction takes place in the cytoplasm. Reaction from C. reinhardtii.

33. lanosterol,NADPH:oxygen oxidoreductase (14-methyl cleaving), EC 1.14.13.70
   2 H+ + Lanosterol + 3 Nicotinamide adenine dinucleotide phosphate - reduced + 3 O2 ⇌ 4,4-Dimethyl-5alpha-cholesta-8,14,24-trien-3beta-ol + Formate + 4 H2O + 3 Nicotinamide adenine dinucleotide phosphate  (cytoplasm)
   Genes: maker_Scaffold_1389-augustus-gene-0.53
   KEGG R05640
   Note: No references. Homology model indicates that this reaction takes place in the cytoplasm. Gene matches with C. variabilis and C. subellipsoidea. Reaction from C. reinhardtii.

34. 4,4-dimethyl-5alpha-cholesta-8,24-dien-3beta-ol:NADP+ D14-oxidoreductase, EC 1.3.1.70
   4,4-Dimethyl-5alpha-cholesta-8,14,24-trien-3beta-ol + H+ + Nicotinamide adenine dinucleotide phosphate - reduced ⇌ 4,4-dimethyl-5alpha-cholesta-8,24-dien-3beta-ol + Nicotinamide adenine dinucleotide phosphate  (cytoplasm)
   Genes: maker_Scaffold_1237-snap-gene-0.34
   KEGG R05639
   Note: No references. Homology model and subcellular prediction methods indicate that this reaction takes place in the cytoplasm. Gene matches with C. subellipsoidea and C. reinhardtii. Reaction from C. reinhardtii.

35. 4,4-dimethyl-5alpha-cholesta-8,24-dien-3beta-ol monooxygenase, EC 1.14.13.72
   4,4-dimethyl-5alpha-cholesta-8,24-dien-3beta-ol + 2 H+ + 3 Nicotinamide adenine dinucleotide phosphate - reduced + 3 O2 ⇌ 4alpha-Methylzymosterol-4-carboxylate + 4 H2O + 3 Nicotinamide adenine dinucleotide phosphate  (cytoplasm)
   Genes: maker_Scaffold_76-augustus-gene-0.253
   KEGG R07509
   Note: No references. Homology model indicates that this reaction takes place in the cytoplasm. Gene match with C. variabilis. Reaction from KEGG

36. 4alpha-methylzymosterol-4-carboxylate 3-dehydrogenase (decarboxylating), EC 1.1.1.170
   4alpha-Methylzymosterol-4-carboxylate + Nicotinamide adenine dinucleotide phosphate → 3-Keto-4-methylzymosterol + CO2 + Nicotinamide adenine dinucleotide phosphate - reduced  (cytoplasm)
   Genes: genemark_Scaffold_1698-abinit-gene-0.22
   KEGG R07494
   Note: No references. Homology model indicates that this reaction takes place in the cytoplasm. Gene matches with C. variabilis, C. reinhardtii, and C. subellipsoidea. Reaction from C. reinhardtii.

37. 4alpha-methylzymosterol reductase, EC 1.1.1.270
   3-Keto-4-methylzymosterol + 2 H2O + Nicotinamide adenine dinucleotide phosphate ⇌ 4alpha-Methylzymosterol + H+ + Nicotinamide adenine dinucleotide phosphate - reduced + O2  (cytoplasm)
   Genes: maker_Scaffold_875-augustus-gene-0.215
   KEGG R07495
   Note: No references. Homology model indicates that this reaction takes place in the cytoplasm. Gene match with C. variabilis. Reaction from KEGG

38. delta8,24-cholestadien-3beta-ol delta7-delta8-isomerase, EC 5.3.3.5
   Zymosterol → 5alpha-Cholesta-7,24-dien-3beta-ol  (cytoplasm)
   Genes: (maker_Scaffold_459-snap-gene-0.192) or (augustus_masked_Scaffold_234-abinit-gene-0.31)
   KEGG R04804
   Note: No references. Homology model and subcellular prediction methods indicate that this reaction takes place in the cytoplasm. Gene matches with C. variabilis, C. reinhardtii, and C. subellipsoidea. Reaction from C. reinhardtii.

39. 5alpha-cholesta-7,24-dien-3beta-ol D24-reductase, EC 1.3.1.72
   5alpha-Cholesta-7,24-dien-3beta-ol + H+ + Nicotinamide adenine dinucleotide phosphate - reduced → Lathosterol + Nicotinamide adenine dinucleotide phosphate  (cytoplasm)
   Genes: maker_Scaffold_1378-augustus-gene-0.49
   KEGG R05703
   Note: No references. Possibly incorrect gene association. Homology model indicates that this reaction takes place in the cytoplasm. Reaction from C. reinhardtii.

40. lathosterol, NADPH:oxygen 5-oxidoreductase, EC 1.14.21.6
   H+ + Lathosterol + Nicotinamide adenine dinucleotide phosphate - reduced + O2 → Cholesta-5,7-dien-3beta-ol + 2 H2O + Nicotinamide adenine dinucleotide phosphate  (cytoplasm)
   Genes: maker_Scaffold_474-augustus-gene-0.106
   KEGG R07215
   Note: No references. Homology model and subcellular prediction methods indicate that this reaction takes place in the cytoplasm. Gene matches with C. variabilis, C. reinhardtii, and C. subellipsoidea. Reaction from C. reinhardtii.

41. vitamin D3 synthesis (non-enzymatic, UV-light requiring)
   Cholesta-5,7-dien-3beta-ol + photon (281 to 306 nm, UVB) → Vitamin D3  (cytoplasm)
   KEGG R03311
   Note: Reaction from C. reinhardtii

42. 7-dehydrodesmosterol desaturase
   5alpha-Cholesta-7,24-dien-3beta-ol + Flavin adenine dinucleotide oxidized ⇌ 7-Dehydrodesmosterol + Flavin adenine dinucleotide reduced  (cytoplasm)
   KEGG R04667
   Note: Pathway assumed present in green algae

43. 7-dehydroesmosterol reductase, EC 1.3.1.72
   7-Dehydrodesmosterol + H+ + Nicotinamide adenine dinucleotide phosphate - reduced → Cholesta-5,7-dien-3beta-ol + Nicotinamide adenine dinucleotide phosphate  (cytoplasm)
   Genes: maker_Scaffold_1378-augustus-gene-0.49
   KEGG R07507
   Note: No references. Possibly incorrect gene association. Homology model indicates that this reaction takes place in the cytoplasm. Reaction from C. reinhardtii.

44. desmosterol desaturase
   7-Dehydrodesmosterol + Flavin adenine dinucleotide reduced ⇌ Desmosterol + Flavin adenine dinucleotide oxidized  (cytoplasm)
   KEGG R03724
   Note: Pathway assumed present in green algae

45. desmosterol reductase, EC 1.3.1.72
   Desmosterol + H+ + Nicotinamide adenine dinucleotide phosphate - reduced → Cholesterol + Nicotinamide adenine dinucleotide phosphate  (cytoplasm)
   Genes: maker_Scaffold_1378-augustus-gene-0.49
   KEGG R01457
   Note: No references. Possibly incorrect gene association. Homology model indicates that this reaction takes place in the cytoplasm. Reaction from C. reinhardtii.

46. zymosterol reductase, EC 1.3.1.72
   H+ + Nicotinamide adenine dinucleotide phosphate - reduced + Zymosterol → Nicotinamide adenine dinucleotide phosphate + Zymostenol  (cytoplasm)
   Genes: maker_Scaffold_1378-augustus-gene-0.49
   KEGG R07498
   Note: No references. Possibly incorrect gene association. Homology model indicates that this reaction takes place in the cytoplasm. Reaction from C. reinhardtii.

47. 5alpha-cholest-7-en-3beta-ol delta7-delta8-isomerase, EC 5.3.3.5
   Zymostenol → Lathosterol  (cytoplasm)
   Genes: (maker_Scaffold_459-snap-gene-0.192) or (augustus_masked_Scaffold_234-abinit-gene-0.31)
   KEGG R03353
   Note: No references. Homology model and subcellular prediction methods indicate that this reaction takes place in the cytoplasm. Gene matches with C. variabilis, C. reinhardtii, and C. subellipsoidea. Reaction from C. reinhardtii.

48. 4alpha-methyl-5alpha-ergosta-8,14,24(28)-trien-3beta-ol reductase, EC 1.3.1.70
   H+ + 4alpha-Methyl-5alpha-ergosta-8,14,24(28)-trien-3beta-ol + Nicotinamide adenine dinucleotide phosphate - reduced ⇌ 4alpha-Methylfecosterol + Nicotinamide adenine dinucleotide phosphate  (cytoplasm)
   Genes: maker_Scaffold_1237-snap-gene-0.34
   KEGG R07483
   Note: No references. Homology model indicates that this reaction takes place in the cytoplasm. Gene matches with C. reinhardtii and C. subellipsoidea. Reaction from C. reinhardtii.

49. lanosterol synthase, EC 5.4.99.7
   (S)-Squalene-2,3-epoxide ⇌ Lanosterol  (cytoplasm)
   Genes: augustus_masked_Scaffold_336-abinit-gene-0.2
   KEGG R03199
   Note: No references. Homology model indicates that this reaction takes place in the cytoplasm. Gene matches with C. variabilis, C. reinhardtii, and C. subellipsoidea. Reaction from C. reinhardtii.